AGORA2 Helicobacter pylori HP250BFiV: Terpenoid backbone biosynthesis
Organism: Helicobacter pylori HP250BFiV
14 reactions and 10 genes.
Reactions are grouped by the subsystem they have in other AGORA2 strains.

reaction | equation | compartment | EC | gene rule | PMID
1-deoxy-D-xylulose 5-phosphate synthase | Glyceraldehyde 3-phosphate + proton + Pyruvate -> Carbon dioxide + 1-deoxy-D-xylulose 5-phosphate | cytoplasm | 4.1.3.37 | 1159074.3.933.peg | -
1-deoxy-D-xylulose reductoisomerase, reversible | 1-deoxy-D-xylulose 5-phosphate + proton + Nicotinamide adenine dinucleotide phosphate - reduced <-> 2-C-methyl-D-erythritol 4-phosphate + Nicotinamide adenine dinucleotide phosphate | cytoplasm | 1.1.1.267 | HMPREF1446_RS07190 or WP_001949774.1 | -
2-C-methyl-D-erythritol 4-phosphate cytidylyltransferase | 2-C-methyl-D-erythritol 4-phosphate + CTP + proton -> 4-(cytidine 5-diphospho)-2-C-methyl-D-erythritol + Diphosphate | cytoplasm | 2.7.7.60 | HMPREF1446_RS04105 | -
4-(cytidine 5-diphospho)-2-C-methyl-D-erythritol kinase | 4-(cytidine 5-diphospho)-2-C-methyl-D-erythritol + ATP -> 2-phospho-4-(cytidine 5-diphospho)-2-C-methyl-D-erythritol + ADP + proton | cytoplasm | 2.7.1.148 | HMPREF1446_RS09300 | -
2-C-methyl-D-erythritol 2,4-cyclodiphosphate synthase | 2-phospho-4-(cytidine 5-diphospho)-2-C-methyl-D-erythritol -> 2-C-methyl-D-erythritol 2,4-cyclodiphosphate + CMP | cytoplasm | 4.6.1.12 | HMPREF1446_RS04105 | -
2C-methyl-D-erythritol 2,4 cyclodiphosphate dehydratase | 2-C-methyl-D-erythritol 2,4-cyclodiphosphate + Nicotinamide adenine dinucleotide - reduced -> 1-hydroxy-2-methyl-2-(E)-butenyl 4-diphosphate + Water + Nicotinamide adenine dinucleotide | cytoplasm | 1.17.7.1 | HMPREF1446_RS08340 | -
1-hydroxy-2-methyl-2-(E)-butenyl 4-diphosphate reductase (dmpp) | 1-hydroxy-2-methyl-2-(E)-butenyl 4-diphosphate + proton + Nicotinamide adenine dinucleotide - reduced -> Dimethylallyl diphosphate + Water + Nicotinamide adenine dinucleotide | cytoplasm | 1.17.1.2 | HMPREF1446_RS03865 or WP_000403563.1 | -
4-hydroxy-3-methylbut-2-enyl diphosphate reductase (NADP), reversible | 1-hydroxy-2-methyl-2-(E)-butenyl 4-diphosphate + proton + Nicotinamide adenine dinucleotide phosphate - reduced <-> Dimethylallyl diphosphate + Water + Nicotinamide adenine dinucleotide phosphate | cytoplasm | 1.17.1.2 | WP_000403563.1 or HMPREF1446_RS03865 | -
dimethylallyl-diphosphate:leachianone-G 2-dimethylallyltransferase | Dimethylallyl diphosphate + Leachianone G <-> Diphosphate + Sophoraflavanone G | cytoplasm | - | WP_025448438.1 or HMPREF1446_RS09385 | -
1-hydroxy-2-methyl-2-(E)-butenyl 4-diphosphate reductase (ipdp) | 1-hydroxy-2-methyl-2-(E)-butenyl 4-diphosphate + proton + Nicotinamide adenine dinucleotide - reduced -> Water + Isopentenyl diphosphate + Nicotinamide adenine dinucleotide | cytoplasm | 1.17.1.2 | WP_000403563.1 or HMPREF1446_RS03865 | -
all-trans-Heptaprenyltransferase | all-trans-Heptaprenyl diphosphate + Isopentenyl diphosphate -> all-trans-Octaprenyl diphosphate + Diphosphate | cytoplasm | 2.5.1.90 | - | -
trans-hexaprenyltranstransferase | all-trans-Hexaprenyl diphosphate + Isopentenyl diphosphate -> all-trans-Heptaprenyl diphosphate + Diphosphate | cytoplasm | 2.5.1.30 | - | -
Hexaprenyl-pyrophosphate-synthase | Farnesyl diphosphate + 3 Isopentenyl diphosphate -> all-trans-Hexaprenyl diphosphate + 3 Diphosphate | cytoplasm | 2.5.1.83 | - | -
isopentenyl-diphosphateNAD(P)+ oxidoreductase | 1-hydroxy-2-methyl-2-(E)-butenyl 4-diphosphate + proton + Nicotinamide adenine dinucleotide phosphate - reduced -> Water + Isopentenyl diphosphate + Nicotinamide adenine dinucleotide phosphate | cytoplasm | 1.17.1.2 | HMPREF1446_RS03865 or WP_000403563.1 | -